One subsystem of SRR22360839_bin.3 (ParkinsonLab/Chicken_microbiome), a genome-scale metabolic model of an organism or community that the file does not name: 3 reactions and 2 genes.

reaction | equation | compartment | EC | gene rule | PMID
ATP:L-aspartate 4-phosphotransferase | ATP + L-Aspartate ⇌ ADP + 4-Phospho-L-aspartate | cytosol | 2.7.2.4 | k141_60190_2175_979 | -
L-Homoserine:NAD+ oxidoreductase | H+ + NADH + L-Aspartate4-semialdehyde → NAD + L-Homoserine | cytosol | 1.1.1.3 | k141_121464_2007_919 | -
L-Homoserine:NADP+ oxidoreductase | H+ + NADPH + L-Aspartate4-semialdehyde → NADP + L-Homoserine | cytosol | 1.1.1.3 | k141_121464_2007_919 | -

Genes: k141_60190_2175_979, k141_121464_2007_919

Subsystem: L-homoserine biosynthesis